One subsystem of Dehalococcoides_ethenogenes_195_SEED_model (yw595/SEED), a genome-scale metabolic model of Dehalococcoides mccartyi 195: 3 reactions and 3 genes.
The model file names no subsystems; reactions are grouped by the subsystem or pathway that their identifiers have in BiGG, VMH, KEGG or MetaCyc, so a group may be only a fragment of its pathway.

- S-Adenosyl-L-methionine + 2-Octaprenyl-6-methoxy-1,4-benzoquinone -> S-Adenosyl-homocysteine + H+ + 2-Octaprenyl-3-methyl-6-methoxy-1,4-benzoquinone in the cytosol. rxn03397 (EC 2.1.1.-), encoded by peg.535 and peg.536.
- S-Adenosyl-L-methionine + Demethylphylloquinone -> S-Adenosyl-homocysteine + H+ + Vitamin K1 in the cytosol. rxn04674 (EC 2.1.1.-), encoded by peg.535 and peg.536.
- 2-Oxoglutarate + L-Tyrosine <-> L-Glutamate + p-hydroxyphenylpyruvate in the cytosol. L-Tyrosine:2-oxoglutarate aminotransferase (EC 2.6.1.1, 2.6.1.9), encoded by peg.942.

Genes: peg.535, peg.536, peg.942

Subsystem: Ubiquinone and other terpenoid-quinone biosynthesis